One subsystem of Generated from BioCyc Pathway/Genome Database (SystemsBioinformatics/pub-data), a genome-scale metabolic model of Lactiplantibacillus plantarum WCFS1: 4 reactions and 1 gene.

1. MYO-INOSITOL-1-PHOSPHATE-SYNTHASE-RXN-GLC-6-P//1-L-MYO-INOSITOL-1-P.30., EC 5.5.1.4
   beta-D-glucose 6-phosphate -> 1D-myo-inositol 3-monophosphate  (CCO-CYTOSOL)
   Note: BIOCYC: MYO-INOSITOL-1-PHOSPHATE-SYNTHASE-RXN

2. 1D-myo-Inositol 3-phosphate phosphahydrolase, EC 3.1.3.25
   1D-myo-inositol 3-monophosphate + H2O -> myo-inositol + phosphate  (CCO-CYTOSOL)
   Genes: lp_2147
   Note: BIOCYC: MYO-INOSITOL-1OR-4-MONOPHOSPHATASE-RXN

3. MYO-INOSITOL-1-PHOSPHATE-SYNTHASE-RXN-ALPHA-GLC-6-P//1-L-MYO-INOSITOL-1-P.36., EC 5.5.1.4
   alpha-D-glucose 6-phosphate -> 1D-myo-inositol 3-monophosphate  (CCO-CYTOSOL)
   Note: BIOCYC: MYO-INOSITOL-1-PHOSPHATE-SYNTHASE-RXN

4. 1D-myo-inositol-3-phosphate lyase (isomerizing), EC 5.5.1.4
   D-glucopyranose 6-phosphate -> 1D-myo-inositol 3-monophosphate  (CCO-CYTOSOL)
   Note: BIOCYC: MYO-INOSITOL-1-PHOSPHATE-SYNTHASE-RXN

Subsystem: myo-inositol biosynthesis